85698.0 (lanl/friendlyNets): Naphthalene degradation
Organism: Achromobacter xylosoxidans
3 reactions and 1 gene.
The model file names no subsystems; reactions are grouped by the subsystem or pathway that their identifiers have in BiGG, VMH, KEGG or MetaCyc, so a group may be only a fragment of its pathway.

1. salicylate,NADH:oxygen oxidoreductase (1-hydroxylating,decarboxylating) (rxn04724_c0), EC 1.14.13.1
   3-Methylsalicylate + NADH + O2 + 2 H+ → 3-Methylcatechol + H2O + NAD + CO2  (cytosol)
   Genes: I6I48_RS26385 [WP_070781176.1]

2. salicylate,NADH:oxygen oxidoreductase (1-hydroxylating,decarboxylating) (rxn04748_c0), EC 1.14.13.1
   m-Cresotic acid + NADH + O2 + 2 H+ → 4-Methylcatechol + H2O + NAD + CO2  (cytosol)
   Genes: I6I48_RS26385 [WP_070781176.1]

3. salicylate,NADH:oxygen oxidoreductase (1-hydroxylating,decarboxylating) (rxn04745_c0), EC 1.14.13.1
   4-Hydroxymethylsalicylate + NADH + O2 + 2 H+ → 4-Hydroxymethylcatechol + H2O + NAD + CO2  (cytosol)
   Genes: I6I48_RS26385 [WP_070781176.1]